Valine, leucine and isoleucine degradation in an organism or community that the file does not name
Subsystem of NT5046 (franciscozorrilla/melanie_screen_GEMs), a genome-scale metabolic model of an organism or community that the file does not name. It holds 4 reactions.
The model file names no subsystems; reactions are grouped by the subsystem or pathway that their identifiers have in BiGG, VMH, KEGG or MetaCyc, so a group may be only a fragment of its pathway.

- H2O + Trans-2-Methylbut-2-enoyl-CoA ⇌ (S)-3-Hydroxy-2-methylbutyryl-CoA in the cytosol. 2 Methylprop 2 enoyl CoA  2 Methylbut 2 enoyl CoA (EC 4.2.1.17), no gene assigned.
- NAD+ + (S)-3-Hydroxy-2-methylbutyryl-CoA ⇌ H+ + NADH + 2-Methyl-3-acetoacetyl-CoA in the cytosol. 3 hydroxyacyl CoA dehydrogenase  2 Methylacetoacetyl CoA (EC 1.1.1.35), no gene assigned.
- CoA + 2-Methyl-3-acetoacetyl-CoA → Acetyl-CoA + Propanoyl-CoA in the cytosol. 2-Methylacetyl-CoA thiolase (EC 2.3.1.9), no gene assigned.
- (S)-3-Methyl-2-oxopentanoate + CoA + NAD+ → CO2 + NADH + 2-Methylbutanoyl-CoA in the cytosol. 2-oxoisovalerate dehydrogenase (acylating; 3-methyl-2-oxopentanoate) (EC 1.2.1.25), no gene assigned.